One subsystem of SRR9275362.asm1 (Gibbons-Lab/2021_microbiome_course_data), a genome-scale metabolic model of an organism or community that the file does not name: 190 reactions and 97 genes (part 1 of 2).
The model file names no subsystems; reactions are grouped by the subsystem or pathway that their identifiers have in BiGG, VMH, KEGG or MetaCyc, so a group may be only a fragment of its pathway.

reaction | equation | compartment | EC | gene rule | PMID
1,2 diacylglycerol transport via flipping (periplasm to cytoplasm, n-C14:0) | 1,2-Diacyl-sn-glycerol (ditetradecanoyl, n-C14:0) [periplasm] => 1,2-Diacyl-sn-glycerol (ditetradecanoyl, n-C14:0) [cytosol] | several | - | - | -
1,2 diacylglycerol transport via flipping (periplasm to cytoplasm, n-C14:1) | 1,2-Diacyl-sn-glycerol (ditetradec-7-enoyl, n-C14:1) [periplasm] => 1,2-Diacyl-sn-glycerol (ditetradec-7-enoyl, n-C14:1) [cytosol] | several | - | - | -
1,2 diacylglycerol transport via flipping (periplasm to cytoplasm, n-C16:0) | 1,2-Diacyl-sn-glycerol (dihexadecanoyl, n-C16:0) [periplasm] => 1,2-Diacyl-sn-glycerol (dihexadecanoyl, n-C16:0) [cytosol] | several | - | - | -
1,2 diacylglycerol transport via flipping (periplasm to cytoplasm, n-C16:1) | 1,2-Diacyl-sn-glycerol (dihexadec-9-enoyl, n-C16:1) [periplasm] => 1,2-Diacyl-sn-glycerol (dihexadec-9-enoyl, n-C16:1) [cytosol] | several | - | - | -
1,2 diacylglycerol transport via flipping (periplasm to cytoplasm, n-C18:0) | 1,2-Diacyl-sn-glycerol (dioctadecanoyl, n-C18:0) [periplasm] => 1,2-Diacyl-sn-glycerol (dioctadecanoyl, n-C18:0) [cytosol] | several | - | - | -
1,2 diacylglycerol transport via flipping (periplasm to cytoplasm, n-C18:1) | 1,2-Diacyl-sn-glycerol (dioctadec-11-enoyl, n-C18:1) [periplasm] => 1,2-Diacyl-sn-glycerol (dioctadec-11-enoyl, n-C18:1) [cytosol] | several | - | - | -
(R)-Propane-1,2-diol facilitated transport (periplasm) | (R)-Propane-1,2-diol [periplasm] <=> (R)-Propane-1,2-diol [cytosol] | several | - | k141_23_21 | -
2 5 diketo D gluconate transport via proton symport  reversible  periplasm | 2,5-diketo-D-gluconate [periplasm] + H+ [periplasm] => 2,5-diketo-D-gluconate [cytosol] + H+ [cytosol] | several | - | - | -
2-Acyl-sn-glycero-3-phosphoethanolamine (n-C12:0) transporter via facilitated diffusion (periplasm) | 2-Acyl-sn-glycero-3-phosphoethanolamine (n-C12:0) [periplasm] => 2-Acyl-sn-glycero-3-phosphoethanolamine (n-C12:0) [cytosol] | several | - | - | -
2-Acyl-sn-glycero-3-phosphoethanolamine (n-C14:0) transporter via facilitated diffusion (periplasm) | 2-Acyl-sn-glycero-3-phosphoethanolamine (n-C14:0) [periplasm] => 2-Acyl-sn-glycero-3-phosphoethanolamine (n-C14:0) [cytosol] | several | - | - | -
2-Acyl-sn-glycero-3-phosphoethanolamine (n-C14:1) transporter via facilitated diffusion (periplasm) | 2-Acyl-sn-glycero-3-phosphoethanolamine (n-C14:1) [periplasm] => 2-Acyl-sn-glycero-3-phosphoethanolamine (n-C14:1) [cytosol] | several | - | - | -
2-Acyl-sn-glycero-3-phosphoethanolamine (n-C16:0) transporter via facilitated diffusion (periplasm) | 2-Acyl-sn-glycero-3-phosphoethanolamine (n-C16:0) [periplasm] => 2-Acyl-sn-glycero-3-phosphoethanolamine (n-C16:0) [cytosol] | several | - | - | -
2-Acyl-sn-glycero-3-phosphoethanolamine (n-C16:1) transporter via facilitated diffusion (periplasm) | 2-Acyl-sn-glycero-3-phosphoethanolamine (n-C16:1) [periplasm] => 2-Acyl-sn-glycero-3-phosphoethanolamine (n-C16:1) [cytosol] | several | - | - | -
2-Acyl-sn-glycero-3-phosphoethanolamine (n-C18:0) transporter via facilitated diffusion (periplasm) | 2-Acyl-sn-glycero-3-phosphoethanolamine (n-C18:0) [periplasm] => 2-Acyl-sn-glycero-3-phosphoethanolamine (n-C18:0) [cytosol] | several | - | - | -
2-Acyl-sn-glycero-3-phosphoethanolamine (n-C18:1) transporter via facilitated diffusion (periplasm) | 2-Acyl-sn-glycero-3-phosphoethanolamine (n-C18:1) [periplasm] => 2-Acyl-sn-glycero-3-phosphoethanolamine (n-C18:1) [cytosol] | several | - | - | -
2-Acyl-sn-glycero-3-phosphoglycerol (n-C12:0) transporter via facilitated diffusion (periplasm) | 2-Acyl-sn-glycero-3-phosphoglycerol (n-C12:0) [periplasm] => 2-Acyl-sn-glycero-3-phosphoglycerol (n-C12:0) [cytosol] | several | - | - | -
2-Acyl-sn-glycero-3-phosphoglycerol (n-C14:0) transporter via facilitated diffusion (periplasm) | 2-Acyl-sn-glycero-3-phosphoglycerol (n-C14:0) [periplasm] => 2-Acyl-sn-glycero-3-phosphoglycerol (n-C14:0) [cytosol] | several | - | - | -
2-Acyl-sn-glycero-3-phosphoglycerol (n-C14:1) transporter via facilitated diffusion (periplasm) | 2-Acyl-sn-glycero-3-phosphoglycerol (n-C14:1) [periplasm] => 2-Acyl-sn-glycero-3-phosphoglycerol (n-C14:1) [cytosol] | several | - | - | -
2-Acyl-sn-glycero-3-phosphoglycerol (n-C16:0) transporter via facilitated diffusion (periplasm) | 2-Acyl-sn-glycero-3-phosphoglycerol (n-C16:0) [periplasm] => 2-Acyl-sn-glycero-3-phosphoglycerol (n-C16:0) [cytosol] | several | - | - | -
2-Acyl-sn-glycero-3-phosphoglycerol (n-C16:1) transporter via facilitated diffusion (periplasm) | 2-Acyl-sn-glycero-3-phosphoglycerol (n-C16:1) [periplasm] => 2-Acyl-sn-glycero-3-phosphoglycerol (n-C16:1) [cytosol] | several | - | - | -
2-Acyl-sn-glycero-3-phosphoglycerol (n-C18:0) transporter via facilitated diffusion (periplasm) | 2-Acyl-sn-glycero-3-phosphoglycerol (n-C18:0) [periplasm] => 2-Acyl-sn-glycero-3-phosphoglycerol (n-C18:0) [cytosol] | several | - | - | -
2-Acyl-sn-glycero-3-phosphoglycerol (n-C18:1) transporter via facilitated diffusion (periplasm) | 2-Acyl-sn-glycero-3-phosphoglycerol (n-C18:1) [periplasm] => 2-Acyl-sn-glycero-3-phosphoglycerol (n-C18:1) [cytosol] | several | - | - | -
5-Dehydro-D-gluconate transport via proton symport, reversible (periplasm) | 5-Dehydro-D-gluconate [periplasm] + H+ [periplasm] => 5-Dehydro-D-gluconate [cytosol] + H+ [cytosol] | several | - | k141_17_66 | -
4-aminobutyrate transport in via proton symport (periplasm) | 4-Aminobutanoate [periplasm] + H+ [periplasm] => 4-Aminobutanoate [cytosol] + H+ [cytosol] | several | - | k141_11_91 | -
N-Acetyl-D-glucosamine transport via PEP:Pyr PTS  (periplasm) | N-Acetyl-D-glucosamine [periplasm] + Phosphoenolpyruvate [cytosol] => N-Acetyl-D-glucosamine 6-phosphate [cytosol] + Pyruvate [cytosol] | several | - | k141_11_22 or k141_17_94 or (k141_11_22 and k141_17_94) | -
Adenine transport via proton symport (reversible) (periplasm) | Adenine [periplasm] + H+ [periplasm] => Adenine [cytosol] + H+ [cytosol] | several | - | k141_11_105 or k141_21_254 | -
Adenosine transport in via proton symport (periplasm) | Adenosine [periplasm] + H+ [periplasm] => Adenosine [cytosol] + H+ [cytosol] | several | - | - | -
D-alanyl-D-alanine (DalaDala) transport via ABC system (periplasm) | D-Alanyl-D-alanine [periplasm] + ATP [cytosol] + H2O [cytosol] => ADP [cytosol] + D-Alanyl-D-alanine [cytosol] + H+ [cytosol] + Phosphate [cytosol] | several | - | (k141_12_97 and k141_19_14) or (k141_12_97 and k141_19_14 and k141_19_46) or (k141_12_97 and k141_12_98 and k141_19_14 and k141_19_46) or (k141_12_97 and k141_19_11 and k141_19_44 and k141_19_46) or (k141_12_98 and k141_12_99 and k141_19_12 and k141_19_46) or (k141_19_11 and k141_19_12 and k141_19_146 and k141_19_46) or (k141_12_98 and k141_12_99 and k141_19_12 and k141_19_46 and k141_9_6) or (k141_19_11 and k141_19_12 and k141_19_146 and k141_19_44 and k141_19_46) | -
L-aspartate transport via ABC system (periplasm) | L-Aspartate [periplasm] + ATP [cytosol] + H2O [cytosol] => ADP [cytosol] + L-Aspartate [cytosol] + H+ [cytosol] + Phosphate [cytosol] | several | 3.6.3.21 | (k141_12_122 and k141_21_380) or (k141_21_378 and k141_21_380) or (k141_12_123 and k141_21_378 and k141_21_380) | -
L-aspartate uptake via facillitated diffusion | L-Aspartate [periplasm] <=> L-Aspartate [cytosol] | several | - | - | -
Beta-alanine transport in via proton symport (periplasm) | Beta-Alanine [periplasm] + H+ [periplasm] => Beta-Alanine [cytosol] + H+ [cytosol] | several | - | k141_17_173 | -
Benzyl alcohol transport in via proton symport (periplasm) | Benzyl alcohol [periplasm] + H+ [periplasm] => Benzyl alcohol [cytosol] + H+ [cytosol] | several | - | - | -
Calcium transport via ABC system (periplasm) | ATP [cytosol] + Calcium [periplasm] + H2O [cytosol] => ADP [cytosol] + Calcium [cytosol] + H+ [cytosol] + Phosphate [cytosol] | several | 3.6.3.8 | k141_18_26 or k141_19_5 | -
Cellobiose transport via PEPPyr PTS | Cellobiose [extracellular space] + Phosphoenolpyruvate [cytosol] => 6-Phospho-beta-D-glucosyl-(1,4)-D-glucose [cytosol] + Pyruvate [cytosol] | several | - | k141_17_94 | -
L-Cysteinylglycine (Cys-Gly) transport via ABC system (periplasm) | ATP [cytosol] + Cys Gly [periplasm] + H2O [cytosol] => ADP [cytosol] + Cys Gly [cytosol] + H+ [cytosol] + Phosphate [cytosol] | several | - | (k141_12_97 and k141_19_11 and k141_19_44 and k141_19_46) or (k141_12_98 and k141_12_99 and k141_19_12 and k141_19_46) or (k141_19_11 and k141_19_12 and k141_19_146 and k141_19_46) or (k141_12_98 and k141_12_99 and k141_19_12 and k141_19_46 and k141_9_6) or (k141_19_11 and k141_19_12 and k141_19_146 and k141_19_44 and k141_19_46) | -
Choline transport via ABC system (periplasm) | ATP [cytosol] + Choline [periplasm] + H2O [cytosol] => ADP [cytosol] + Choline [cytosol] + H+ [cytosol] + Phosphate [cytosol] | several | - | k141_21_189 | -
CO2 transporter via diffusion (periplasm) | CO2 [periplasm] <=> CO2 [cytosol] | several | - | none (spontaneous) | -
Copper transport via ABC system (periplasm) | ATP [cytosol] + Copper [periplasm] + H2O [cytosol] => ADP [cytosol] + Copper [cytosol] + H+ [cytosol] + Phosphate [cytosol] | several | 3.6.3.4 | k141_21_275 or k141_3_12 | -
Cytidine transport in via proton symport (periplasm) | Cytidine [periplasm] + H+ [periplasm] => Cytidine [cytosol] + H+ [cytosol] | several | - | - | -
Co transport via diffusion (periplasm to cytosol) | Carbon monoxide [periplasm] <=> Carbon monoxide [cytosol] | several | - | none (spontaneous) | -
D-alanine transport via ABC peptide transporter | D-Alanine [periplasm] + ATP [cytosol] + H2O [cytosol] => ADP [cytosol] + D-Alanine [cytosol] + H+ [cytosol] + Phosphate [cytosol] | several | - | k141_12_57 and k141_12_58 and k141_12_59 and k141_12_60 | -
D-alanine transport in via proton symport (periplasm) | D-Alanine [periplasm] + H+ [periplasm] => D-Alanine [cytosol] + H+ [cytosol] | several | - | k141_17_173 | -
D-serine transport in via proton symport (periplasm) | H+ [periplasm] + D-Serine [periplasm] => H+ [cytosol] + D-Serine [cytosol] | several | - | k141_17_173 | -
Ethanolamine transport in via proton symport | Ethanolamine [periplasm] + H+ [periplasm] => Ethanolamine [cytosol] + H+ [cytosol] | several | - | k141_12_112 | -
Formaldehyde transport via diffusion (periplasm) | Formaldehyde [periplasm] <=> Formaldehyde [cytosol] | several | - | none (spontaneous) | -
Iron (II) transport via ABC system (GTP) (periplasm) | Fe2+ [periplasm] + GTP [cytosol] + H2O [cytosol] => Fe2+ [cytosol] + GDP [cytosol] + H+ [cytosol] + Phosphate [cytosol] | several | - | k141_21_345 | -
Iron (III) transport via ABC system (GTP) (periplasm) | Iron (Fe3+) [periplasm] + GTP [cytosol] + H2O [cytosol] => Iron (Fe3+) [cytosol] + GDP [cytosol] + H+ [cytosol] + Phosphate [cytosol] | several | - | k141_21_345 | -
Enterochelin transport2 via ABC system periplasm | ATP [cytosol] + Enterochelin [cytosol] + H2O [cytosol] => ADP [cytosol] + Enterochelin [periplasm] + H+ [cytosol] + Phosphate [cytosol] | several | - | k141_17_167 or k141_5_43 | -
Fructose transport via PEP:Pyr PTS (f6p generating) (periplasm) | D-Fructose [periplasm] + Phosphoenolpyruvate [cytosol] => D-Fructose 6-phosphate [cytosol] + Pyruvate [cytosol] | several | - | k141_17_94 | -
D-fructose transport via PEP:Pyr PTS (periplasm) | D-Fructose [periplasm] + Phosphoenolpyruvate [cytosol] => D-Fructose 1-phosphate [cytosol] + Pyruvate [cytosol] | several | - | k141_17_94 | -
Sn-glycerol-3-phosphoethanolamine transport via ABC system (periplasm) | ATP [cytosol] + Sn-Glycero-3-phosphoethanolamine [periplasm] + H2O [cytosol] => ADP [cytosol] + Sn-Glycero-3-phosphoethanolamine [cytosol] + H+ [cytosol] + Phosphate [cytosol] | several | - | (k141_18_14 and k141_22_12) or (k141_18_14 and k141_22_11 and k141_25_34) | -
Sn-glycerol-3-phosphoglycerol transport via ABC system (periplasm) | ATP [cytosol] + Glycerophosphoglycerol [periplasm] + H2O [cytosol] => ADP [cytosol] + Glycerophosphoglycerol [cytosol] + H+ [cytosol] + Phosphate [cytosol] | several | - | (k141_18_14 and k141_22_12) or (k141_18_14 and k141_22_11 and k141_25_34) | -
D-galactose transport via ABC system (periplasm) | ATP [cytosol] + D-Galactose [periplasm] + H2O [cytosol] => ADP [cytosol] + D-Galactose [cytosol] + H+ [cytosol] + Phosphate [cytosol] | several | 3.6.3.17 | k141_21_204 | -
D-galactose transport in via proton symport (periplasm) | D-Galactose [periplasm] + H+ [periplasm] => D-Galactose [cytosol] + H+ [cytosol] | several | - | k141_5_41 | -
D-gluconate transport via proton symport, reversible (periplasm) | D-Gluconate [periplasm] + H+ [periplasm] => D-Gluconate [cytosol] + H+ [cytosol] | several | - | k141_17_66 | -
D-glucose transport via ABC system (periplasm) | ATP [cytosol] + D-Glucose [periplasm] + H2O [cytosol] => ADP [cytosol] + D-Glucose [cytosol] + H+ [cytosol] + Phosphate [cytosol] | several | 3.6.3.17 | k141_12_38 and k141_18_14 and k141_22_12 | -
D-glucose transport via PEP:Pyr PTS (periplasm) | D-Glucose [periplasm] + Phosphoenolpyruvate [cytosol] => D-Glucose 6-phosphate [cytosol] + Pyruvate [cytosol] | several | - | k141_17_94 | -
D-glucose transport in via proton symport (periplasm) | D-Glucose [periplasm] + H+ [periplasm] => D-Glucose [cytosol] + H+ [cytosol] | several | - | k141_5_41 | -
L-glutamine transport via ABC system (periplasm) | ATP [cytosol] + L-Glutamine [periplasm] + H2O [cytosol] => ADP [cytosol] + L-Glutamine [cytosol] + H+ [cytosol] + Phosphate [cytosol] | several | 3.6.3.21 | (k141_12_88 and k141_21_382) or (k141_21_380 and k141_21_382) | -
Glutarate reversible transport via symport  periplasm | Glutarate [periplasm] + H+ [periplasm] => Glutarate [cytosol] + H+ [cytosol] | several | - | - | -
L-glutamate transport via ABC system (periplasm) | ATP [cytosol] + L-Glutamate [periplasm] + H2O [cytosol] => ADP [cytosol] + L-Glutamate [cytosol] + H+ [cytosol] + Phosphate [cytosol] | several | 3.6.3.21 | (k141_12_122 and k141_21_380) or (k141_21_378 and k141_21_380) or (k141_12_123 and k141_21_378 and k141_21_380) | -
Sn-Glycerol 3-phosphate transport via ABC system (periplasm) | ATP [cytosol] + Glycerol 3-phosphate [periplasm] + H2O [cytosol] => ADP [cytosol] + Glycerol 3-phosphate [cytosol] + H+ [cytosol] + Phosphate [cytosol] | several | 3.6.3.20 | (k141_18_14 and k141_22_12) or (k141_18_14 and k141_22_11 and k141_25_34) | -
Glycerol transport via channel (periplasm) | Glycerol [cytosol] <=> Glycerol [periplasm] | several | - | k141_23_21 (can also be spontaneous) | -
Guanosine transport in via proton symport (periplasm) | Guanosine [periplasm] + H+ [periplasm] => Guanosine [cytosol] + H+ [cytosol] | several | - | - | -
Guanine transport in via proton symport (periplasm) | Guanine [periplasm] + H+ [periplasm] => Guanine [cytosol] + H+ [cytosol] | several | - | k141_11_105 or k141_21_254 | -
Guanine transport via diffusion (periplasm) | Guanine [periplasm] <=> Guanine [cytosol] | several | - | k141_11_105 | -
H2O transport via diffusion (periplasm) | H2O [periplasm] <=> H2O [cytosol] | several | - | k141_21_72 (can also be spontaneous) | -
Hydrogen transport diffusion (periplasm) | Hydrogen [periplasm] <=> Hydrogen [cytosol] | several | - | none (spontaneous) | -
Mercury  Hg2  transport via diffusion  periplasm to cytoplasm | Mercury charged 2 [periplasm] => Mercury charged 2 [cytosol] | several | - | - | -
L-histidine transport via ABC system (periplasm) | ATP [cytosol] + H2O [cytosol] + L-Histidine [periplasm] => ADP [cytosol] + H+ [cytosol] + L-Histidine [cytosol] + Phosphate [cytosol] | several | 3.6.3.21 | (k141_12_86 and k141_12_88) or (k141_12_86 and k141_31_9) or (k141_21_249 and k141_21_377) or (k141_12_123 and k141_21_378 and k141_21_380) or (k141_12_86 and k141_12_88 and k141_21_377) or (k141_12_86 and k141_21_249 and k141_21_377) or (k141_12_56 and k141_17_196 and k141_17_197 and k141_17_198 and k141_17_199) | -
L-histidine reversible transport via proton symport (periplasm) | H+ [periplasm] + L-Histidine [periplasm] => H+ [cytosol] + L-Histidine [cytosol] | several | - | k141_17_181 | -
Hypoxanthine transport in via proton symport (periplasm) | H+ [periplasm] + Hypoxanthine [periplasm] => H+ [cytosol] + Hypoxanthine [cytosol] | several | - | k141_11_105 | -
Hypoxanthine transport (periplasm) | Hypoxanthine [periplasm] <=> Hypoxanthine [cytosol] | several | - | k141_11_105 | -
L-idonate transport via proton symport, reversible (periplasm) | H+ [periplasm] + L-Idonate [periplasm] => H+ [cytosol] + L-Idonate [cytosol] | several | 3.6.3 | k141_17_66 | -
L-isoleucine transport via ABC system (periplasm) | ATP [cytosol] + H2O [cytosol] + L-Isoleucine [periplasm] => ADP [cytosol] + H+ [cytosol] + L-Isoleucine [cytosol] + Phosphate [cytosol] | several | - | (k141_12_123 and k141_21_378 and k141_21_380) or (k141_12_57 and k141_12_58 and k141_12_59 and k141_12_60) | -
L-leucine transport via ABC system (periplasm) | ATP [cytosol] + H2O [cytosol] + L-Leucine [periplasm] => ADP [cytosol] + H+ [cytosol] + L-Leucine [cytosol] + Phosphate [cytosol] | several | - | (k141_12_123 and k141_21_378 and k141_21_380) or (k141_12_57 and k141_12_58 and k141_12_59 and k141_12_60) or (k141_12_56 and k141_17_196 and k141_17_197 and k141_17_198 and k141_17_199) | -
Maltohexaose transport via ABC system (periplasm) | ATP [cytosol] + H2O [cytosol] + Maltohexaose [periplasm] => ADP [cytosol] + H+ [cytosol] + Maltohexaose [cytosol] + Phosphate [cytosol] | several | - | (k141_12_38 and k141_18_14 and k141_18_20) or (k141_12_38 and k141_18_14 and k141_5_16) or (k141_18_14 and k141_22_11 and k141_5_16) | -
Maltose transport via ABC system (periplasm) | ATP [cytosol] + H2O [cytosol] + Maltose [periplasm] => ADP [cytosol] + H+ [cytosol] + Maltose [cytosol] + Phosphate [cytosol] | several | 3.6.3.19 | (k141_12_38 and k141_18_14 and k141_18_20) or (k141_12_38 and k141_18_14 and k141_5_16) or (k141_18_14 and k141_22_11 and k141_5_16) | -
Maltose transport via PEP:Pyr PTS (periplasm) | Maltose [periplasm] + Phosphoenolpyruvate [cytosol] => Maltose 6'-phosphate [cytosol] + Pyruvate [cytosol] | several | - | k141_17_94 | -
Methanol reversible transport via diffusion (periplasm) | Methanol [periplasm] <=> Methanol [cytosol] | several | - | none (spontaneous) | -
D-methionine transport via ABC system (periplasm) | ATP [cytosol] + H2O [cytosol] + D-Methionine [periplasm] => ADP [cytosol] + H+ [cytosol] + D-Methionine [cytosol] + Phosphate [cytosol] | several | - | (k141_20_19 and k141_20_20) or (k141_20_18 and k141_20_19 and k141_20_20) | -
L-methionine transport via ABC system (periplasm) | ATP [cytosol] + H2O [cytosol] + L-Methionine [periplasm] => ADP [cytosol] + H+ [cytosol] + L-Methionine [cytosol] + Phosphate [cytosol] | several | - | (k141_20_19 and k141_20_20) or (k141_12_123 and k141_21_378 and k141_21_380) or (k141_20_18 and k141_20_19 and k141_20_20) | -
Magnesium transport in via proton symport (periplasm) | H+ [periplasm] + Magnesium [periplasm] => H+ [cytosol] + Magnesium [cytosol] | several | - | k141_26_22 | -
S-methylmethionine permease (periplasm) | H+ [periplasm] + S-Methyl-L-methionine [periplasm] => H+ [cytosol] + S-Methyl-L-methionine [cytosol] | several | - | k141_9_28 | -
Ornithine transport via ABC system (periplasm) | ATP [cytosol] + H2O [cytosol] + Ornithine [periplasm] => ADP [cytosol] + H+ [cytosol] + Ornithine [cytosol] + Phosphate [cytosol] | several | 3.6.3.21 | k141_12_88 or (k141_12_88 and k141_21_377) or (k141_21_249 and k141_21_377) or (k141_21_379 and k141_31_9) or (k141_12_87 and k141_12_88 and k141_21_379) or (k141_12_122 and k141_12_124 and k141_12_125 and k141_21_377) | -
Phosphatidate transport via ABC system (n-C12:0, periplasm) | ATP [cytosol] + H2O [cytosol] + 1,2-didodecanoyl-sn-glycerol 3-phosphate [cytosol] => ADP [cytosol] + H+ [cytosol] + 1,2-didodecanoyl-sn-glycerol 3-phosphate [periplasm] + Phosphate [cytosol] | several | - | k141_5_44 | -
Phosphatidate transport via ABC system (n-C14:0, periplasm) | ATP [cytosol] + H2O [cytosol] + 1,2-ditetradecanoyl-sn-glycerol 3-phosphate [cytosol] => ADP [cytosol] + H+ [cytosol] + 1,2-ditetradecanoyl-sn-glycerol 3-phosphate [periplasm] + Phosphate [cytosol] | several | - | k141_5_44 | -
Phosphatidate transport via ABC system (n-C14:1, periplasm) | ATP [cytosol] + H2O [cytosol] + 1,2-ditetradec-7-enoyl-sn-glycerol 3-phosphate [cytosol] => ADP [cytosol] + H+ [cytosol] + 1,2-ditetradec-7-enoyl-sn-glycerol 3-phosphate [periplasm] + Phosphate [cytosol] | several | - | k141_5_44 | -
Phosphatidate transport via ABC system (n-C16:0, periplasm) | ATP [cytosol] + H2O [cytosol] + 1,2-dihexadecanoyl-sn-glycerol 3-phosphate [cytosol] => ADP [cytosol] + H+ [cytosol] + 1,2-dihexadecanoyl-sn-glycerol 3-phosphate [periplasm] + Phosphate [cytosol] | several | - | k141_5_44 | -
Phosphatidate transport via ABC system (n-C16:1, periplasm) | ATP [cytosol] + H2O [cytosol] + 1,2-dihexadec-9-enoyl-sn-glycerol 3-phosphate [cytosol] => ADP [cytosol] + H+ [cytosol] + 1,2-dihexadec-9-enoyl-sn-glycerol 3-phosphate [periplasm] + Phosphate [cytosol] | several | - | k141_5_44 | -
Phosphatidate transport via ABC system (n-C18:0, periplasm) | ATP [cytosol] + H2O [cytosol] + 1,2-dioctadecanoyl-sn-glycerol 3-phosphate [cytosol] => ADP [cytosol] + H+ [cytosol] + 1,2-dioctadecanoyl-sn-glycerol 3-phosphate [periplasm] + Phosphate [cytosol] | several | - | k141_5_44 | -
Phosphatidate transport via ABC system (n-C18:1, periplasm) | ATP [cytosol] + H2O [cytosol] + 1,2-dioctadec-11-enoyl-sn-glycerol 3-phosphate [cytosol] => ADP [cytosol] + H+ [cytosol] + 1,2-dioctadec-11-enoyl-sn-glycerol 3-phosphate [periplasm] + Phosphate [cytosol] | several | - | k141_5_44 | -
Phosphatidylethanolamine transport via ABC system (n-C12:0, periplasm) | ATP [cytosol] + H2O [cytosol] + Phosphatidylethanolamine (didodecanoyl, n-C12:0) [cytosol] => ADP [cytosol] + H+ [cytosol] + Phosphatidylethanolamine (didodecanoyl, n-C12:0) [periplasm] + Phosphate [cytosol] | several | - | k141_5_44 | -

Subsystem: Transport, Inner Membrane